One subsystem of AGORA 1.03 Prevotella nanceiensis DSM 19126, a genome-scale metabolic model of Prevotella nanceiensis DSM 19126: 26 reactions and 19 genes.

1. 4-amino-4-deoxychorismate synthase, EC 2.6.1.85
   chorismate + L-glutamine => 4-amino-4-deoxychorismate + L-glutamate(1-)  (cytosol)
   Genes: 1122988.3.peg.416 or 1122988.3.peg.840

2. 4-aminobenzoate synthase, EC 4.1.3.38
   4-amino-4-deoxychorismate => 4-Aminobenzoate + H+ + pyruvate  (cytosol)
   Genes: 1122988.3.peg.416 or 1122988.3.peg.840

3. dihydropteroate synthase
   2-Amino-4-hydroxy-6-hydroxymethyl-7,8-dihydropteridine + 4-Aminobenzoate => Dihydropteroate + H2O  (cytosol)
   Genes: g.29667.CDS.1001

4. dihydrofolate synthase, EC 6.3.2.12, 6.3.2.17
   ATP + Dihydropteroate + L-glutamate(1-) => ADP + 7,8-Dihydrofolate + H+ + phosphate  (cytosol)
   Genes: 1122988.3.peg.603

5. dihydrofolate reductase
   7,8-Dihydrofolate + NADP+ <=> Folate + NADPH  (cytosol)
   Genes: g.29667.CDS.1948

6. Dihydrofolate Reductase, EC 1.5.1.3
   7,8-Dihydrofolate + H+ + NADPH <=> NADP+ + 5,6,7,8-Tetrahydrofolate  (cytosol)
   Genes: 1122988.3.peg.1584

7. Folylpolyglutamate Synthetase
   ATP + 4 L-glutamate(1-) + 5,6,7,8-Tetrahydrofolate => pentaglutamyl folate (THF) + ADP + 3 H2O + H+ + phosphate  (cytosol)
   Genes: 1122988.3.peg.603

8. TetrahydrofolateL-glutamate gamma-ligase (ADP-forming), EC 6.3.2.17
   ATP + L-glutamate(1-) + 5,6,7,8-Tetrahydrofolate => ADP + H+ + phosphate + Tetrahydrofolyl-[Glu](2)  (cytosol)
   Genes: g.29667.CDS.905 and g.29667.CDS.905

9. Glutamate formiminotransferase (EC 2.1.2.5) @ Glutamate formyltransferase
   5-Formiminotetrahydrofolate + L-glutamate(1-) <=> N-Formimidoyl-L-glutamate + H+ + 5,6,7,8-Tetrahydrofolate  (cytosol)
   Genes: g.29667.CDS.677

10. dihydropteroate synthase, EC 2.5.1.15
   4-Aminobenzoate + 6-hydroxymethyl-dihydropterin pyrophosphate => Dihydropteroate + Diphosphate  (cytosol)
   Genes: 1122988.3.peg.1753

11. dihydropteroate synthase, EC 2.5.1.15
   2-Amino-4-hydroxy-6-hydroxymethyl-7,8-dihydropteridine diphosphate + 4-Aminobenzoate => Dihydropteroate + Diphosphate  (cytosol)
   Genes: g.29667.CDS.1001

12. Folylpolyglutamate Synthetase (10Fthf)
   10-Formyltetrahydrofolate + ATP + 4 L-glutamate(1-) => 10-formyltetrahydrofolate-[Glu](5) + ADP + 3 H2O + H+ + phosphate  (cytosol)
   Genes: g.29667.CDS.905 and g.29667.CDS.905

13. alkaline phosphatase (Dihydroneopterin), EC 3.1.3.1
   7,8-dihydroneopterin 3-triphosphate(4-) + 3 H2O => Dihydroneopterin + 2 H+ + 3 phosphate  (cytosol)
   Genes: g.29667.CDS.1346 or g.29667.CDS.247

14. dihydroneopterin aldolase
   Dihydroneopterin => 2-Amino-4-hydroxy-6-hydroxymethyl-7,8-dihydropteridine + glycolaldehyde  (cytosol)
   Genes: g.29667.CDS.1652

15. 2-amino-4-hydroxy-6-hydroxymethyldihydropteridine diphosphokinase
   2-Amino-4-hydroxy-6-hydroxymethyl-7,8-dihydropteridine + ATP => 2-Amino-4-hydroxy-6-hydroxymethyl-7,8-dihydropteridine diphosphate + AMP + H+  (cytosol)
   Genes: g.29667.CDS.1506

16. dihydroneopterin aldolase
   Dihydroneopterin => 6-hydroxymethyl dihydropterin + glycolaldehyde  (cytosol)
   Genes: 1122988.3.peg.1865

17. 6-hydroxymethyl-dihydropterin pyrophosphokinase, EC 2.7.6.3
   6-hydroxymethyl dihydropterin + ATP => 6-hydroxymethyl-dihydropterin pyrophosphate + AMP + H+  (cytosol)
   Genes: 1122988.3.peg.1875

18. Meso-diaminopimelate D-dehydrogenase
   meso-2,6-Diaminoheptanedioate + H2O + NADP+ <=> H+ + L-2-Amino-6-oxopimelate + NADPH + Ammonium  (cytosol)
   Genes: g.29667.CDS.1946

19. 5-Formethyltetrahydrofolate Cyclo-Ligase, EC 6.3.3.2
   5-formyltetrahydrofolate(2-) + ATP => ADP + 5,10-Methenyltetrahydrofolate + phosphate  (cytosol)
   Genes: g.29667.CDS.1324

20. Methenyltetrahydrofolate Cyclohydrolase, EC 1.5.1.15, 3.5.4.9
   H2O + 5,10-Methenyltetrahydrofolate <=> 10-Formyltetrahydrofolate + H+  (cytosol)
   Genes: g.29667.CDS.569 and g.29667.CDS.569

21. Methylenetetrahydrofolate Dehydrogenase (NADP), EC 1.5.1.5
   5,10-Methylenetetrahydrofolate + NADP+ <=> 5,10-Methenyltetrahydrofolate + NADPH  (cytosol)
   Genes: g.29667.CDS.569 and g.29667.CDS.569

22. GTP 7, 8-8, 9-Dihydrolase, EC 3.5.4.16
   GTP + H2O => Formamidopyrimidine nucleoside triphosphate  (cytosol)
   Genes: g.29667.CDS.1292

23. Formamidopyrimidine Nucleoside Triphosphate 7, 8-8, 9-Dihydrolase, EC 3.5.4.16
   Formamidopyrimidine nucleoside triphosphate + H2O => 2,5-Diaminopyrimidine nucleoside triphosphate + Formate + H+  (cytosol)
   Genes: g.29667.CDS.1292

24. GTP 7, 8-8, 9-Dihydrolase, EC 3.5.4.16
   2,5-Diaminopyrimidine nucleoside triphosphate => 2,5-Diamino-6-(5-triphosphoryl-3,4-trihydroxy-2-oxopentyl)- amino-4-oxopyrimidine  (cytosol)
   Genes: g.29667.CDS.1292

25. 2-Amino-4-Hydroxy-6- (Erythro-1, 2, 3-Trihydroxypropyl) Dihydropteridine Triphosphate 7, 8-8, 9-Dihydrolase, EC 3.5.4.16
   7,8-dihydroneopterin 3-triphosphate(4-) + H2O => 2,5-Diamino-6-(5-triphosphoryl-3,4-trihydroxy-2-oxopentyl)- amino-4-oxopyrimidine  (cytosol)
   Genes: g.29667.CDS.1292

26. 5-Methyltetrahydrofolate:NAD+ Oxidoreductase / Ec:1.5.1.20
   5-Methyltetrahydrofolate + NAD+ <=> 2 H+ + 5,10-Methylenetetrahydrofolate + NADH  (cytosol)
   Genes: unknown gene

Genes: 1122988.3.peg.416, 1122988.3.peg.840, g.29667.CDS.1346, g.29667.CDS.247, g.29667.CDS.1946, g.29667.CDS.1948, 1122988.3.peg.1584, 1122988.3.peg.603, g.29667.CDS.1652, 1122988.3.peg.1865, g.29667.CDS.1001, 1122988.3.peg.1753, g.29667.CDS.905, g.29667.CDS.1324, g.29667.CDS.677, g.29667.CDS.1506, 1122988.3.peg.1875, g.29667.CDS.569, g.29667.CDS.1292

Subsystem: Folate metabolism